# Cardiolipin Biosynthesis CL(i-13:0/14:0/15:0/20:0) (PW233040)

Organism: Homo sapiens
Category: Metabolic

## Description
Cardiolipin (CL) is an important component of the inner mitochondrial membrane where it constitutes about 20% of the total lipid composition. It is essential for the optimal function of numerous enzymes that are involved in mitochondrial energy metabolism (Wikipedia). Cardiolipin biosynthesis occurs mainly in the mitochondria, but there also exists an alternative synthesis route for CDP-diacylglycerol that takes place in the endoplasmic reticulum. This second route may supplement this pathway. All membrane-localized enzymes are coloured dark green in the image. First, dihydroxyacetone phosphate (or glycerone phosphate) from glycolysis is used by the cytosolic enzyme glycerol-3-phosphate dehydrogenase [NAD(+)] to synthesize sn-glycerol 3-phosphate. Second, the mitochondrial outer membrane enzyme glycerol-3-phosphate acyltransferase esterifies an acyl-group to the sn-1 position of sn-glycerol 3-phosphate to form 1-acyl-sn-glycerol 3-phosphate (lysophosphatidic acid or LPA). Third, the enzyme 1-acyl-sn-glycerol-3-phosphate acyltransferase converts LPA into phosphatidic acid (PA or 1,2-diacyl-sn-glycerol 3-phosphate) by esterifying an acyl-group to the sn-2 position of the glycerol backbone. PA is then transferred to the inner mitochondrial membrane to continue cardiolipin synthesis. Fourth, magnesium-dependent phosphatidate cytidylyltransferase catalyzes the conversion of PA into CDP-diacylglycerol. Fifth, CDP-diacylglycerol--glycerol-3-phosphate 3-phosphatidyltransferase synthesizes phosphatidylglycerophosphate (PGP). Sixth, phosphatidylglycerophosphatase and protein-tyrosine phosphatase dephosphorylates PGP to form phosphatidylglycerol (PG). Last, cardiolipin synthase catalyzes the synthesis of cardiolipin by transferring a phosphatidyl group from a second CDP-diacylglycerol to PG. It requires a divalent metal cation cofactor.

## Proteins
Glycerol-3-phosphate dehydrogenase [NAD(+)], cytoplasmic (GPD1, P21695); 1-Acyl-sn-glycerol-3-phosphate acyltransferase epsilon (AGPAT5, Q9NUQ2); Phosphatidate cytidylyltransferase 2 (CDS2, O95674); CDP-diacylglycerol--glycerol-3-phosphate 3-phosphatidyltransferase, mitochondrial (PGS1, Q32NB8); Phosphatidylglycerophosphatase and protein-tyrosine phosphatase 1 (PTPMT1, Q8WUK0); Cardiolipin synthase (CRLS1, Q9UJA2); Glycerol-3-phosphate acyltransferase

## Genes in the diagram
GPAM

## Metabolites
CDP-DG(15:0/20:0); Coenzyme A; Cytidine monophosphate; Cytidine triphosphate; Dihydroxyacetone phosphate; Glycerol 3-phosphate; Hydrogen Ion; Isotridecanoyl-CoA; LysoPA(i-13:0/0:0); NAD; NADH; PG(16:0/16:0); Phosphate; Pyrophosphate; Tetradecanoyl-CoA ; Water

## Reactions among these elements
1. Dihydroxyacetone phosphate + NADH => Glycerol 3-phosphate + NAD; catalysed by Glycerol-3-phosphate dehydrogenase [NAD(+)], cytoplasmic (GPD1)
2. Isotridecanoyl-CoA + Glycerol 3-phosphate => Coenzyme A + LysoPA(i-13:0/0:0); catalysed by Glycerol-3-phosphate acyltransferase (GPAM)

## References
PMID 16678169, PMID 21173190, PMID 22409430, PMID 16460752